genericHuman (SysBioChalmers/LiverCellMetabolismSimulation): Eicosanoid metabolism
Organism: Homo sapiens
15 reactions and 18 genes.

reaction | equation | compartment | EC | gene rule | PMID
HMR_8545 | arachidonate + O2 → 12(R)-HPETE | cytosol | 1.13.11.- | ALOX12B | -
HMR_8546 | (13E)-11alpha-hydroxy-9,15-dioxoprost-13-enoate + H+ + NADPH ⇌ NADP+ + prostaglandin E1 | cytosol | - | CBR1 | -
HMR_8547 | H2O + leukotriene C4 ⇌ glycine + leukotriene F4 | cytosol | - | - | -
HMR_8552 | H2O + LTD4 ⇌ glycine + leukotriene E4 | cytosol | - | - | -
HMR_8549 | H2O + leukotriene F4 ⇌ glutamate + leukotriene E4 | cytosol | - | - | -
HMR_8550 | GSH + leukotriene A4 → leukotriene C4 | endoplasmic reticulum | 4.4.1.20 | LTC4S | -
HMR_8548 | H2O + leukotriene C4 ⇌ glutamate + LTD4 | endoplasmic reticulum | 2.3.2.2 | GGT5 or GGT1 or GGT7 or GGT6 or GGT3P | -
HMR_8554 | arachidonate + H+ + NADPH + O2 → 12-hydroxy-arachidonate + H2O + NADP+ | endoplasmic reticulum | 1.14.14.1 | CYP2F1 | -
HMR_8555 | arachidonate + H+ + NADPH + O2 → 18-hydroxy-arachidonate + H2O + NADP+ | endoplasmic reticulum | 1.14.14.1 | CYP4F8 | -
HMR_8556 | arachidonate + H+ + NADPH + O2 → 10-HETE + H2O + NADP+ | endoplasmic reticulum | 1.14.14.1 | CYP4F12 | -
HMR_8557 | arachidonate + H+ + NADPH + 2 O2 → H2O + NADP+ + prostaglandin H2 | cytosol | 1.14.99.1 | PTGS2 or PTGS1 | -
HMR_8558 | arachidonate + H+ + NADPH + 2 O2 → H2O + NADP+ + prostaglandin H2 | endoplasmic reticulum | 1.14.99.1 | PTGS2 or PTGS1 | -
HMR_8559 | prostaglandin D2 ⇌ prostaglandin H2 | endoplasmic reticulum | 5.3.99.2 | PTGDS or HPGDS | -
HMR_8560 | prostaglandin E2 ⇌ prostaglandin H2 | endoplasmic reticulum | 5.3.99.3 | PTGES3 or PTGES2 or PTGES | -
HMR_8561 | 20-OH-LTB4 + O2 → 20-COOH-LTB4 + H2O | endoplasmic reticulum | - | - | -

Genes: ALOX12B, CBR1, GGT5, GGT1, GGT7, GGT6, GGT3P, LTC4S, CYP2F1, CYP4F8, CYP4F12, PTGS2, PTGS1, PTGDS, HPGDS, PTGES3, PTGES2, PTGES